One subsystem of Path2Models BMID000000140335, a genome-scale metabolic model of Prochlorococcus marinus (strain SARG / CCMP1375 / SS120): 2 reactions and 2 genes.
The model assigns no subsystems; reactions are grouped by the KEGG pathway of their KEGG reaction, so a group may be only a fragment of its pathway. Arrows are two-way because the pipeline did not curate directions.

1. Aldehyde:NAD+ oxidoreductase, EC 1.2.1.3, 1.2.1.5
   H2O + aldehyde + NAD(+) <=> 2 H(+) + NADH(2-) + fatty acid anion  (intracellular)
   Genes: Pro0374

2. Palmitate:CoA ligase (AMP-forming), EC 6.2.1.12, 6.2.1.3
   diphosphate(3-) + AMP + palmitoyl-CoA <=> palmitate + CoA + ATP  (intracellular)
   Genes: Pro0399

Genes: Pro0374, Pro0399

Subsystem: Fatty acid degradation